Lactobacillus sakei subsp. sakei 23K (Tjmoutinho/Lactobacillus): Terpenoid backbone biosynthesis
Organism: Latilactobacillus sakei subsp. sakei 23K
10 reactions and 9 genes.
The model file names no subsystems; reactions are grouped by the subsystem or pathway that their identifiers have in BiGG, VMH, KEGG or MetaCyc, so a group may be only a fragment of its pathway.

- ATP + 4--cytidine5-diphospho-2-C-methyl-D-erythritol ⇌ ADP + H+ + 2-phospho-4--cytidine5-diphospho-2-C-methyl-D-erythritol in the cytosol. ATP:4-(Cytidine 5'-diphospho)-2-C-methyl-D-erythritol 2-phosphotransferase (EC 2.7.1.148), encoded by 314315_._12_._peg_._1618.
- ATP + Mevalonic acid ⇌ ADP + H+ + 5-phosphomevalonate in the cytosol. ATP:(R)-mevalonate 5-phosphotransferase (EC 2.7.1.36), encoded by 314315_._12_._peg_._880 or 314315_._12_._peg_._1751.
- ATP + H+ + 5-phosphomevalonate ⇌ ADP + 5-diphosphomevalonate in the cytosol. ATP:(R)-5-phosphomevalonate phosphotransferase (EC 2.7.4.2), encoded by 314315_._12_._peg_._878.
- ATP + 5-diphosphomevalonate → ADP + Phosphate + CO2 + Isopentenyldiphosphate in the cytosol. ATP:(R)-5-diphosphomevalonate carboxy-lyase (adding ATP; isopentenyl-diphosphate-forming) (EC 4.1.1.33), encoded by 314315_._12_._peg_._879.
- Isopentenyldiphosphate ⇌ DMAPP in the cytosol. Isopentenyl-diphosphate delta3-delta2-isomerase (EC 5.3.3.2), encoded by 314315_._12_._peg_._877.
- Isopentenyldiphosphate + DMAPP → PPi + H+ + Geranyldiphosphate in the cytosol. Dimethylallyl-diphosphate:isopentenyl-diphosphate (EC 2.5.1.1), encoded by 314315_._12_._peg_._657.
- Isopentenyldiphosphate + Geranyldiphosphate → PPi + H+ + Farnesyldiphosphate in the cytosol. Geranyl-diphosphate:isopentenyl-diphosphate geranyltrans-transferase (EC 2.5.1.10), encoded by 314315_._12_._peg_._657 or 314315_._12_._peg_._657.
- 8 Isopentenyldiphosphate + Farnesyldiphosphate ⇌ 8 PPi + 8 H+ + Bactoprenyl diphosphate in the cytosol. Undecaprenyl diphosphate synthase (EC 2.5.1.31), encoded by 314315_._12_._peg_._1227.
- 3 Isopentenyldiphosphate + Farnesyldiphosphate → 3 PPi + 3 H+ + all-trans-Hexaprenyl diphosphate in the cytosol. (2E,6E)-farnesyl-diphosphate:isopentenyl-diphosphate farnesyltranstransferase (adding 3 isopentenyl units) (EC 2.5.1.83), no gene assigned.
- 2 NAD + CoA + Mevalonic acid ⇌ 2 NADH + 2 H+ + HMG-CoA in the cytosol. (R)-Mevalonate:NAD+ oxidoreductase (CoA-acetylating) (EC 1.1.1.88), encoded by 314315_._12_._peg_._1448.

Genes: 314315_._12_._peg_._877, 314315_._12_._peg_._1618, 314315_._12_._peg_._879, 314315_._12_._peg_._880, 314315_._12_._peg_._1751, 314315_._12_._peg_._1448, 314315_._12_._peg_._657, 314315_._12_._peg_._878, 314315_._12_._peg_._1227